Nonribosomal peptide structures - Bacillus cereus AH820
KEGG pathway bcu01054
Organism: Bacillus cereus AH820 (Prokaryotes > Bacteria > Bacilli > Bacillus)
The steps and any description are KEGG's general ones. This genome's genes are matched to them by orthology.
Class: Metabolism > Metabolism of terpenoids and polyketides

[Genes]
* BCAH820_2656: aspartate racemase family protein [K01779; EC 5.1.1.13]
